Xylene degradation in Thermovibrio ammonificans (strain DSM 15698 / JCM 12110 / HB-1)
Subsystem of Path2Models BMID000000141844, a genome-scale metabolic model of Thermovibrio ammonificans (strain DSM 15698 / JCM 12110 / HB-1). It holds 1 reaction and 1 gene.
The model assigns no subsystems; reactions are grouped by the KEGG pathway of their KEGG reaction, so a group may be only a fragment of its pathway. Arrows are two-way because the pipeline did not curate directions.

- H(+) + NADH(2-) + acetyl-CoA(4-) <=> CoA + acetaldehyde + NAD(+) in the intracellular. acetaldehyde:NAD+ oxidoreductase (CoA-acetylating) (EC 1.2.1.10), encoded by MetaCyc_GI3X_507_MONOMER. KEGG R00228.